Streptomycin biosynthesis in an organism or community that the file does not name
Subsystem of Pseudomonas_SEED_model (Waschina/gapseqEval), a genome-scale metabolic model of an organism or community that the file does not name. It holds 6 reactions and 7 genes.
The model file names no subsystems; reactions are grouped by the subsystem or pathway that their identifiers have in BiGG, VMH, KEGG or MetaCyc, so a group may be only a fragment of its pathway.

- Glucose-1-phosphate + TTP ⇌ PPi + dTDPglucose in the cytosol_0. dTTP:alpha-D-glucose-1-phosphate thymidylyltransferase (EC 2.7.7.24), encoded by 6666666.524384.peg.5440.
- dTDPglucose → H2O + dTDP-4-oxo-6-deoxy-D-glucose in the cytosol_0. dTDPglucose 4,6-hydro-lyase (EC 4.2.1.46), encoded by 6666666.524384.peg.5438.
- dTDP-4-oxo-6-deoxy-D-glucose ⇌ dTDP-4-oxo-L-rhamnose in the cytosol_0. dTDP-4-dehydro-6-deoxy-D-glucose 3,5-epimerase (EC 5.1.3.13), encoded by 6666666.524384.peg.5441.
- NADP + dTDP-rhamnose ⇌ NADPH + H+ + dTDP-4-oxo-L-rhamnose in the cytosol_0. dTDP-6-deoxy-L-mannose:NADP+ 4-oxidoreductase (EC 1.1.1.133), encoded by (6666666.524384.peg.5439 or 6666666.524384.peg.4300) or (6666666.524384.peg.5439 or 6666666.524384.peg.4300).
- H2O + Inositol 3-phosphate → Phosphate + L-Inositol in the cytosol_0. 1D myo Inositol 3 phosphate phosphohydrolase (EC 3.1.3.25), encoded by 6666666.524384.peg.4037.
- ATP + D-Glucose ⇌ ADP + H+ + D-glucose-6-phosphate in the cytosol_0. ATP:D-glucose 6-phosphotransferase (EC 2.7.1.1, 2.7.1.2), encoded by 6666666.524384.peg.3381.

Genes: 6666666.524384.peg.5441, 6666666.524384.peg.5438, 6666666.524384.peg.5440, 6666666.524384.peg.4037, 6666666.524384.peg.3381, 6666666.524384.peg.5439, 6666666.524384.peg.4300